Biosynthesis of cofactors - Chryseobacterium rhizoplanae
KEGG pathway crhi01240
Organism: Chryseobacterium rhizoplanae (Prokaryotes > Bacteria > Bacteroidota > Chryseobacterium)
Genes are placed on KEGG's reference pathway by orthology. The organism may not use every step.
Class: Pathway map

[Heme biosynthesis, plants and bacteria, glutamate => heme (module M00121, complete in this genome)]
(1) L-Glutamate => L-Glutamyl-tRNA(Glu). tRNA(Glu) + L-Glutamate + ATP <=> L-Glutamyl-tRNA(Glu) + Diphosphate + AMP (R05578, EC 6.1.1.17, 6.1.1.24). Catalysed by glutamyl-tRNA synthetase: gltX (KB553_13145).
(2) L-Glutamyl-tRNA(Glu) => (S)-4-Amino-5-oxopentanoate. L-Glutamyl-tRNA(Glu) + NADPH + H+ <=> (S)-4-Amino-5-oxopentanoate + tRNA(Glu) + NADP+ (R04109, EC 1.2.1.70). Catalysed by glutamyl-tRNA reductase: hemA (KB553_16790).
(3) (S)-4-Amino-5-oxopentanoate => 5-Aminolevulinate. 5-Aminolevulinate <=> (S)-4-Amino-5-oxopentanoate (R02272, EC 5.4.3.8). Catalysed by glutamate-1-semialdehyde 2,1-aminomutase: hemL (KB553_08660).
(4) 5-Aminolevulinate => Porphobilinogen. 2 5-Aminolevulinate <=> Porphobilinogen + 2 H2O (R00036, EC 4.2.1.24). Catalysed by porphobilinogen synthase: hemB (KB553_10240).
(5) Porphobilinogen => Hydroxymethylbilane. 4 Porphobilinogen + H2O <=> Hydroxymethylbilane + 4 Ammonia (R00084, EC 2.5.1.61). Catalysed by hydroxymethylbilane synthase: hemC (KB553_16785).
(6) Hydroxymethylbilane => Uroporphyrinogen III. Hydroxymethylbilane <=> Uroporphyrinogen III + H2O (R03165, EC 4.2.1.75). Catalysed by uroporphyrinogen-III synthase: KB553_16780, KB553_17115.
(7) Uroporphyrinogen III => Coproporphyrinogen III. Uroporphyrinogen III <=> Coproporphyrinogen III + 4 CO2 (R03197, EC 4.1.1.37). Catalysed by uroporphyrinogen decarboxylase: hemE (KB553_16775).
(8) Coproporphyrinogen III => Protoporphyrinogen IX. Coproporphyrinogen III + Oxygen <=> Protoporphyrinogen IX + 2 CO2 + 2 H2O (R03220, EC 1.3.3.3). Catalysed by coproporphyrinogen III oxidase: hemF (KB553_09710). Alternatively: Coproporphyrinogen III + 2 S-Adenosyl-L-methionine <=> Protoporphyrinogen IX + 2 CO2 + 2 L-Methionine + 2 5'-Deoxyadenosine (R06895, EC 1.3.98.3). Catalysed by oxygen-independent coproporphyrinogen III oxidase: hemN (KB553_00315).
(9) Protoporphyrinogen IX => Protoporphyrin. Protoporphyrinogen IX + 3 Acceptor <=> Protoporphyrin + 3 Reduced acceptor (R12605, EC 1.3.99.-). Catalysed by protoporphyrinogen IX oxidase: KB553_23015.
(10) Protoporphyrin => Heme. Protoporphyrin + Fe2+ <=> Heme + 2 H+ (R00310, EC 4.98.1.1). Catalysed by protoporphyrin/coproporphyrin ferrochelatase: hemH (KB553_05495), hemH (KB553_11340).

[Siroheme biosynthesis, glutamyl-tRNA => siroheme (module M00846, complete in this genome)]
(1) L-Glutamyl-tRNA(Glu) => (S)-4-Amino-5-oxopentanoate. Reaction R04109 (hemA), as in step 2 of module M00121.
(2) (S)-4-Amino-5-oxopentanoate => 5-Aminolevulinate. Reaction R02272 (hemL), as in step 3 of module M00121.
(3) 5-Aminolevulinate => Porphobilinogen. Reaction R00036 (hemB), as in step 4 of module M00121.
(4) Porphobilinogen => Hydroxymethylbilane. Reaction R00084 (hemC), as in step 5 of module M00121.
(5) Hydroxymethylbilane => Uroporphyrinogen III. Reaction R03165 (KB553_16780, KB553_17115), as in step 6 of module M00121.
(6) Uroporphyrinogen III => Precorrin 2. 2 S-Adenosyl-L-methionine + Uroporphyrinogen III <=> 2 S-Adenosyl-L-homocysteine + Precorrin 2 (R03194, EC 2.1.1.107). Catalysed by uroporphyrin-III C-methyltransferase / precorrin-2 dehydrogenase / sirohydrochlorin ferrochelatase: cobA (KB553_03940).
(7) Precorrin 2 => Sirohydrochlorin. Precorrin 2 + NAD+ <=> Sirohydrochlorin + NADH + H+ (R03947, EC 1.3.1.76). Catalysed by uroporphyrin-III C-methyltransferase / precorrin-2 dehydrogenase / sirohydrochlorin ferrochelatase: cobA.
(8) Sirohydrochlorin => Siroheme. Siroheme + 2 H+ <=> Fe2+ + Sirohydrochlorin (R02864, EC 4.99.1.4). Catalysed by uroporphyrin-III C-methyltransferase / precorrin-2 dehydrogenase / sirohydrochlorin ferrochelatase: cobA.

[Tetrahydrofolate biosynthesis, GTP => THF (module M00126, complete in this genome)]
(1) GTP => Formamidopyrimidine nucleoside triphosphate. GTP + H2O <=> Formamidopyrimidine nucleoside triphosphate (R00428, EC 3.5.4.16). Catalysed by GTP cyclohydrolase IA: folE (KB553_18470).
(2) Formamidopyrimidine nucleoside triphosphate => 2,5-Diaminopyrimidine nucleoside triphosphate. Formamidopyrimidine nucleoside triphosphate + H2O <=> 2,5-Diaminopyrimidine nucleoside triphosphate + Formate (R05046, EC 3.5.4.16). Catalysed by GTP cyclohydrolase IA: folE.
(3) 2,5-Diaminopyrimidine nucleoside triphosphate <=> 2,5-Diamino-6-(5'-triphosphoryl-3',4'-trihydroxy-2'-oxopentyl)-amino-4-oxopyrimidine (R05048, EC 3.5.4.16). Catalysed by GTP cyclohydrolase IA: folE.
(4) 2,5-Diamino-6-(5'-triphosphoryl-3',4'-trihydroxy-2'-oxopentyl)-amino-4-oxopyrimidine => 7,8-Dihydroneopterin 3'-triphosphate. 7,8-Dihydroneopterin 3'-triphosphate + H2O <=> 2,5-Diamino-6-(5'-triphosphoryl-3',4'-trihydroxy-2'-oxopentyl)-amino-4-oxopyrimidine (R04639, EC 3.5.4.16). Catalysed by GTP cyclohydrolase IA: folE.
(5) 7,8-Dihydroneopterin 3'-triphosphate => Dihydroneopterin phosphate. Reaction R04638. No gene is listed for this step.
(6) Dihydroneopterin phosphate => 7,8-Dihydroneopterin. Reaction R04621. No gene is listed for this step.
- Alternative to steps 5-6: 7,8-Dihydroneopterin 3'-triphosphate => 7,8-Dihydroneopterin. 7,8-Dihydroneopterin 3'-triphosphate + 3 H2O <=> 7,8-Dihydroneopterin + 3 Orthophosphate (R04620, EC 3.1.3.1). Catalysed by alkaline phosphatase: KB553_04025, KB553_13400; alkaline phosphatase D: KB553_19785.
(7) 7,8-Dihydroneopterin => 6-(Hydroxymethyl)-7,8-dihydropterin. 7,8-Dihydroneopterin <=> Glycolaldehyde + 6-(Hydroxymethyl)-7,8-dihydropterin (R03504, EC 4.1.2.25). Catalysed by 7,8-dihydroneopterin aldolase/epimerase/oxygenase: folB (KB553_11465).
(8) 6-(Hydroxymethyl)-7,8-dihydropterin => 6-Hydroxymethyl-7,8-dihydropterin diphosphate. ATP + 6-(Hydroxymethyl)-7,8-dihydropterin <=> AMP + 6-Hydroxymethyl-7,8-dihydropterin diphosphate (R03503, EC 2.7.6.3). Catalysed by 2-amino-4-hydroxy-6-hydroxymethyldihydropteridine diphosphokinase: folK (KB553_11265).
(9) From the product of step 7: 6-(Hydroxymethyl)-7,8-dihydropterin => Dihydropteroate. 6-(Hydroxymethyl)-7,8-dihydropterin + 4-Aminobenzoate <=> Dihydropteroate + H2O (R03066, EC 2.5.1.15). Catalysed by dihydropteroate synthase: folP (KB553_22475).
(10) From the product of step 8: 6-Hydroxymethyl-7,8-dihydropterin diphosphate => Dihydropteroate. 6-Hydroxymethyl-7,8-dihydropterin diphosphate + 4-Aminobenzoate <=> Diphosphate + Dihydropteroate (R03067, EC 2.5.1.15). Catalysed by dihydropteroate synthase: folP.
(11) Dihydropteroate => Dihydrofolate. ATP + Dihydropteroate + L-Glutamate <=> ADP + Orthophosphate + Dihydrofolate (R02237, EC 6.3.2.12, 6.3.2.17). Catalysed by dihydrofolate synthase / folylpolyglutamate synthase: KB553_15975.
(12) Dihydrofolate <=> Tetrahydrofolate. Tetrahydrofolate + NAD+ <=> Dihydrofolate + NADH + H+ (R00936, EC 1.5.1.3). Catalysed by dihydrofolate reductase: KB553_19435. Alternatively: Tetrahydrofolate + NADP+ <=> Dihydrofolate + NADPH + H+ (R00939, EC 1.5.1.3). Catalysed by dihydrofolate reductase: KB553_19435.

[Pyrimidine ribonucleotide biosynthesis, UMP => UDP/UTP,CDP/CTP (module M00052, complete in this genome)]
(1) UMP <=> UDP. ATP + UMP <=> ADP + UDP (R00158, EC 2.7.4.22). Catalysed by uridylate kinase: pyrH (KB553_02945).
(2) UDP <=> UTP. ATP + UDP <=> ADP + UTP (R00156, EC 2.7.4.6). Catalysed by nucleoside-diphosphate kinase: KB553_01930.
(3) UTP => CTP. ATP + UTP + Ammonia <=> ADP + Orthophosphate + CTP (R00571, EC 6.3.4.2). Catalysed by CTP synthase: KB553_12010. Alternatively: ATP + UTP + L-Glutamine + H2O <=> ADP + Orthophosphate + CTP + L-Glutamate (R00573, EC 6.3.4.2). Catalysed by CTP synthase: KB553_12010.
(4) CTP <=> CDP. ATP + CDP <=> ADP + CTP (R00570, EC 2.7.4.6). Catalysed by nucleoside-diphosphate kinase: KB553_01930.

[NAD biosynthesis, aspartate => quinolinate => NAD (module M00115, complete in this genome)]
(1) L-Aspartate => Iminoaspartate. L-Aspartate + Oxygen <=> Iminoaspartate + Hydrogen peroxide (R00481, EC 1.4.3.16). Catalysed by L-aspartate oxidase: nadB (KB553_17320).
(2) Iminoaspartate => Quinolinate. Quinolinate + 2 H2O + Orthophosphate <=> Iminoaspartate + Glycerone phosphate (R04292, EC 2.5.1.72). Catalysed by quinolinate synthase: nadA (KB553_11430).
(3) Quinolinate => Nicotinate D-ribonucleotide. Nicotinate D-ribonucleotide + Diphosphate + CO2 <=> Quinolinate + 5-Phospho-alpha-D-ribose 1-diphosphate (R03348, EC 2.4.2.19). Catalysed by nicotinate-nucleotide pyrophosphorylase (carboxylating): nadC (KB553_17310).
(4) Nicotinate D-ribonucleotide => Deamino-NAD+. ATP + Nicotinate D-ribonucleotide <=> Diphosphate + Deamino-NAD+ (R03005, EC 2.7.7.18). Catalysed by nicotinate-nucleotide adenylyltransferase: KB553_18330.
(5) Deamino-NAD+ => NAD+. ATP + Deamino-NAD+ + Ammonia <=> AMP + Diphosphate + NAD+ (R00189, EC 6.3.1.5). Catalysed by NAD+ synthase: nadE (KB553_08730).

[Pantothenate biosynthesis, valine/L-aspartate => pantothenate (module M00119, complete in this genome)]
(1) L-Valine <=> 3-Methyl-2-oxobutanoic acid. L-Valine + 2-Oxoglutarate <=> 3-Methyl-2-oxobutanoic acid + L-Glutamate (R01214, EC 2.6.1.42). Catalysed by branched-chain amino acid aminotransferase: KB553_01980, ilvE (KB553_22480).
(2) 3-Methyl-2-oxobutanoic acid => 2-Dehydropantoate. 5,10-Methylenetetrahydrofolate + 3-Methyl-2-oxobutanoic acid + H2O <=> Tetrahydrofolate + 2-Dehydropantoate (R01226, EC 2.1.2.11). Catalysed by 3-methyl-2-oxobutanoate hydroxymethyltransferase: panB (KB553_14020).
(3) 2-Dehydropantoate => (R)-Pantoate. (R)-Pantoate + NADP+ <=> 2-Dehydropantoate + NADPH + H+ (R02472, EC 1.1.1.169). Catalysed by 2-dehydropantoate 2-reductase: KB553_01310.
(4) New starting compound: L-Aspartate => beta-Alanine. L-Aspartate <=> beta-Alanine + CO2 (R00489, EC 4.1.1.11). Catalysed by aspartate 1-decarboxylase: KB553_10780.
(5) (R)-Pantoate + beta-Alanine => Pantothenate. ATP + (R)-Pantoate + beta-Alanine <=> AMP + Diphosphate + Pantothenate (R02473, EC 6.3.2.1). Catalysed by pantoate--beta-alanine ligase: panC (KB553_20305).

[Coenzyme A biosynthesis, pantothenate => CoA (module M00120, complete in this genome)]
(1) Pantothenate => D-4'-Phosphopantothenate. ATP + Pantothenate <=> ADP + D-4'-Phosphopantothenate (R03018, EC 2.7.1.33). Catalysed by type III pantothenate kinase: KB553_16850.
(2) D-4'-Phosphopantothenate => (R)-4'-Phosphopantothenoyl-L-cysteine. CTP + D-4'-Phosphopantothenate + L-Cysteine <=> CMP + Diphosphate + (R)-4'-Phosphopantothenoyl-L-cysteine (R04231, EC 6.3.2.5). Catalysed by phosphopantothenoylcysteine decarboxylase / phosphopantothenate---cysteine ligase: coaBC (KB553_14340).
(3) (R)-4'-Phosphopantothenoyl-L-cysteine => Pantetheine 4'-phosphate. (R)-4'-Phosphopantothenoyl-L-cysteine <=> Pantetheine 4'-phosphate + CO2 (R03269, EC 4.1.1.36). Catalysed by phosphopantothenoylcysteine decarboxylase / phosphopantothenate---cysteine ligase: coaBC.
(4) Pantetheine 4'-phosphate => Dephospho-CoA. ATP + Pantetheine 4'-phosphate <=> Diphosphate + Dephospho-CoA (R03035, EC 2.7.7.3). Catalysed by pantetheine-phosphate adenylyltransferase: coaD (KB553_19450).
(5) Dephospho-CoA => CoA. ATP + Dephospho-CoA <=> ADP + CoA (R00130, EC 2.7.1.24). Catalysed by dephospho-CoA kinase: coaE (KB553_12725).

[Biotin biosynthesis, pimeloyl-ACP/CoA => biotin (module M00123, complete in this genome)]
(1) Pimeloyl-[acyl-carrier protein] => 8-Amino-7-oxononanoate. Pimeloyl-[acyl-carrier protein] + L-Alanine <=> 8-Amino-7-oxononanoate + Acyl-carrier protein + CO2 (R10124, EC 2.3.1.47). Catalysed by 8-amino-7-oxononanoate synthase: KB553_03725.
(2) New starting compound: Pimeloyl-CoA => 8-Amino-7-oxononanoate. Pimeloyl-CoA + L-Alanine <=> 8-Amino-7-oxononanoate + CoA + CO2 (R03210, EC 2.3.1.47). Catalysed by 8-amino-7-oxononanoate synthase: KB553_03725.
(3) 8-Amino-7-oxononanoate => 7,8-Diaminononanoate. S-Adenosyl-L-methionine + 8-Amino-7-oxononanoate <=> S-Adenosyl-4-methylthio-2-oxobutanoate + 7,8-Diaminononanoate (R03231, EC 2.6.1.62). Catalysed by adenosylmethionine---8-amino-7-oxononanoate aminotransferase: bioA (KB553_03740).
(4) 7,8-Diaminononanoate => Dethiobiotin. ATP + 7,8-Diaminononanoate + CO2 <=> ADP + Orthophosphate + Dethiobiotin (R03182, EC 6.3.3.3). Catalysed by dethiobiotin synthetase: bioD (KB553_03730).
(5) Dethiobiotin => Biotin. Dethiobiotin + Sulfur donor + 2 S-Adenosyl-L-methionine + 2 e- + 2 H+ <=> Biotin + 2 L-Methionine + 2 5'-Deoxyadenosine (R01078, EC 2.8.1.6). Catalysed by biotin synthase: bioB (KB553_03735).

[Adenine ribonucleotide biosynthesis, IMP => ADP,ATP (module M00049, complete in this genome)]
(1) IMP => N6-(1,2-Dicarboxyethyl)-AMP. GTP + IMP + L-Aspartate <=> GDP + Orthophosphate + N6-(1,2-Dicarboxyethyl)-AMP (R01135, EC 6.3.4.4). Catalysed by adenylosuccinate synthase: KB553_12830, KB553_15205, KB553_21515.
(2) N6-(1,2-Dicarboxyethyl)-AMP => AMP. N6-(1,2-Dicarboxyethyl)-AMP <=> Fumarate + AMP (R01083, EC 4.3.2.2). Catalysed by adenylosuccinate lyase: purB (KB553_06115).
(3) AMP => ADP. ATP + AMP <=> 2 ADP (R00127, EC 2.7.4.3). Catalysed by adenylate kinase: KB553_21485.
(4) ADP => ATP. ATP + NDP <=> ADP + Nucleoside triphosphate (R00331, EC 2.7.4.6). Catalysed by nucleoside-diphosphate kinase: KB553_01930.

[Lipoic acid biosynthesis, plants and bacteria, octanoyl-ACP => dihydrolipoyl-E2/H (module M00881, complete in this genome)]
(1) Octanoyl-[acp] => [Lipoyl-carrier protein E2]-N6-octanoyl-L-lysine. Octanoyl-[acp] + Lipoyl-carrier protein E2 <=> [Lipoyl-carrier protein E2]-N6-octanoyl-L-lysine + Acyl-carrier protein (R12427, EC 2.3.1.181). Catalysed by lipoyl(octanoyl) transferase: lipB (KB553_23145).
(2) [Lipoyl-carrier protein E2]-N6-octanoyl-L-lysine => Enzyme N6-(dihydrolipoyl)lysine. [Lipoyl-carrier protein E2]-N6-octanoyl-L-lysine + [Fe-S] cluster scaffold protein carrying a [4Fe-4S]2+ cluster + 2 S-Adenosyl-L-methionine + 2 Reduced [2Fe-2S] ferredoxin + 8 H+ <=> Enzyme N6-(dihydrolipoyl)lysine + [Fe-S] cluster scaffold protein + 2 Hydrogen sulfide + 4 Fe2+ + 2 L-Methionine + 2 5'-Deoxyadenosine + 2 Oxidized [2Fe-2S] ferredoxin (R12423, EC 2.8.1.8). Catalysed by lipoyl synthase: lipA (KB553_21705).
(3) From the substrate of step 1: Octanoyl-[acp] => [Glycine cleavage system H]-N6-octanoyl-L-lysine. Octanoyl-[acp] + Glycine cleavage system H <=> [Glycine cleavage system H]-N6-octanoyl-L-lysine + Acyl-carrier protein (R12428, EC 2.3.1.181). Catalysed by lipoyl(octanoyl) transferase: lipB.
(4) [Glycine cleavage system H]-N6-octanoyl-L-lysine => Dihydrolipoylprotein. [Glycine cleavage system H]-N6-octanoyl-L-lysine + [Fe-S] cluster scaffold protein carrying a [4Fe-4S]2+ cluster + 2 S-Adenosyl-L-methionine + 2 Reduced [2Fe-2S] ferredoxin + 8 H+ <=> Dihydrolipoylprotein + [Fe-S] cluster scaffold protein + 2 Hydrogen sulfide + 4 Fe2+ + 2 L-Methionine + 2 5'-Deoxyadenosine + 2 Oxidized [2Fe-2S] ferredoxin (R12424, EC 2.8.1.8). Catalysed by lipoyl synthase: lipA.

[Riboflavin biosynthesis, plants and bacteria, GTP => riboflavin/FMN/FAD (module M00125, partly present)]
(1) GTP => 2,5-Diamino-6-(5-phospho-D-ribosylamino)pyrimidin-4(3H)-one. GTP + 4 H2O <=> Formate + 2,5-Diamino-6-(5-phospho-D-ribosylamino)pyrimidin-4(3H)-one + 2 Orthophosphate (R00425, EC 3.5.4.25). Catalysed by GTP cyclohydrolase II: ribA (KB553_05555), ribA (KB553_18735); 3,4-dihydroxy 2-butanone 4-phosphate synthase / GTP cyclohydrolase II: ribB (KB553_11300).
(2) 2,5-Diamino-6-(5-phospho-D-ribosylamino)pyrimidin-4(3H)-one => 5-Amino-6-(5'-phosphoribosylamino)uracil. 2,5-Diamino-6-(5-phospho-D-ribosylamino)pyrimidin-4(3H)-one + H2O <=> 5-Amino-6-(5'-phosphoribosylamino)uracil + Ammonia (R03459, EC 3.5.4.26). Catalysed by diaminohydroxyphosphoribosylaminopyrimidine deaminase / 5-amino-6-(5-phosphoribosylamino)uracil reductase: ribD (KB553_19745).
(3) 5-Amino-6-(5'-phosphoribosylamino)uracil => 5-Amino-6-(5'-phospho-D-ribitylamino)uracil. 5-Amino-6-(5'-phospho-D-ribitylamino)uracil + NADP+ <=> 5-Amino-6-(5'-phosphoribosylamino)uracil + NADPH + H+ (R03458, EC 1.1.1.193). Catalysed by diaminohydroxyphosphoribosylaminopyrimidine deaminase / 5-amino-6-(5-phosphoribosylamino)uracil reductase: ribD.
(4) 5-Amino-6-(5'-phospho-D-ribitylamino)uracil => 5-Amino-6-(1-D-ribitylamino)uracil. Reaction R07280. No gene is listed for this step.
(5) New starting compound: D-Ribulose 5-phosphate => L-3,4-Dihydroxybutan-2-one 4-phosphate. D-Ribulose 5-phosphate <=> L-3,4-Dihydroxybutan-2-one 4-phosphate + Formate (R07281, EC 4.1.99.12). Catalysed by 3,4-dihydroxy 2-butanone 4-phosphate synthase: ribB (KB553_12215); 3,4-dihydroxy 2-butanone 4-phosphate synthase / GTP cyclohydrolase II: ribB.
(6) 5-Amino-6-(1-D-ribitylamino)uracil + L-3,4-Dihydroxybutan-2-one 4-phosphate => 6,7-Dimethyl-8-(D-ribityl)lumazine. 5-Amino-6-(1-D-ribitylamino)uracil + L-3,4-Dihydroxybutan-2-one 4-phosphate <=> 6,7-Dimethyl-8-(D-ribityl)lumazine + 2 H2O + Orthophosphate (R04457, EC 2.5.1.78). Catalysed by 6,7-dimethyl-8-ribityllumazine synthase: ribH (KB553_16665).
(7) 6,7-Dimethyl-8-(D-ribityl)lumazine => Riboflavin. 2 6,7-Dimethyl-8-(D-ribityl)lumazine <=> Riboflavin + 5-Amino-6-(1-D-ribitylamino)uracil (R00066, EC 2.5.1.9). Catalysed by riboflavin synthase: KB553_13075.
(8) Riboflavin => FMN. ATP + Riboflavin <=> ADP + FMN (R00549, EC 2.7.1.26). Catalysed by riboflavin kinase / FMN adenylyltransferase: KB553_04315.
(9) FMN => FAD. ATP + FMN <=> Diphosphate + FAD (R00161, EC 2.7.7.2). Catalysed by riboflavin kinase / FMN adenylyltransferase: KB553_04315.

[Pimeloyl-ACP biosynthesis, BioC-BioH pathway, malonyl-ACP => pimeloyl-ACP (module M00572, partly present)]
(1) Malonyl-[acyl-carrier protein] => Malonyl-[acp] methyl ester. Reaction R09543. No gene is listed for this step.
(2) Malonyl-[acp] methyl ester => 3-Ketoglutaryl-[acp] methyl ester. Malonyl-[acp] methyl ester + Malonyl-[acyl-carrier protein] <=> 3-Ketoglutaryl-[acp] methyl ester + CO2 + Acyl-carrier protein (R10115, EC 2.3.1.179, 2.3.1.41). Catalysed by 3-oxoacyl-[acyl-carrier-protein] synthase I: KB553_13765; 3-oxoacyl-[acyl-carrier-protein] synthase II: fabF (KB553_12665), KB553_13705, fabF (KB553_16985).
(3) 3-Ketoglutaryl-[acp] methyl ester => 3-Hydroxyglutaryl-[acp] methyl ester. 3-Ketoglutaryl-[acp] methyl ester + NADPH + H+ <=> 3-Hydroxyglutaryl-[acp] methyl ester + NADP+ (R10116, EC 1.1.1.100). Catalysed by 3-oxoacyl-[acyl-carrier protein] reductase: KB553_01145, fabG (KB553_13770), fabG (KB553_15370).
(4) 3-Hydroxyglutaryl-[acp] methyl ester => Enoylglutaryl-[acp] methyl ester. 3-Hydroxyglutaryl-[acp] methyl ester <=> Enoylglutaryl-[acp] methyl ester + H2O (R10117, EC 4.2.1.59). Catalysed by 3-hydroxyacyl-[acyl-carrier-protein] dehydratase: KB553_13730.
(5) Enoylglutaryl-[acp] methyl ester => Glutaryl-[acp] methyl ester. Enoylglutaryl-[acp] methyl ester + NADPH + H+ <=> Glutaryl-[acp] methyl ester + NADP+ (R10118, EC 1.3.1.10). Catalysed by enoyl-[acyl-carrier protein] reductase I: KB553_02160.
(6) Glutaryl-[acp] methyl ester => 3-Ketopimeloyl-[acp] methyl ester. Glutaryl-[acp] methyl ester + Malonyl-[acyl-carrier protein] <=> 3-Ketopimeloyl-[acp] methyl ester + CO2 + Acyl-carrier protein (R10119, EC 2.3.1.179, 2.3.1.41). Catalysed by 3-oxoacyl-[acyl-carrier-protein] synthase I: KB553_13765; 3-oxoacyl-[acyl-carrier-protein] synthase II: fabF, KB553_13705.
(7) 3-Ketopimeloyl-[acp] methyl ester => 3-Hydroxypimeloyl-[acp] methyl ester. 3-Ketopimeloyl-[acp] methyl ester + NADPH + H+ <=> 3-Hydroxypimeloyl-[acp] methyl ester + NADP+ (R10120, EC 1.1.1.100). Catalysed by 3-oxoacyl-[acyl-carrier protein] reductase: KB553_01145, fabG.
(8) 3-Hydroxypimeloyl-[acp] methyl ester => Enoylpimeloyl-[acp] methyl ester. 3-Hydroxypimeloyl-[acp] methyl ester <=> Enoylpimeloyl-[acp] methyl ester + H2O (R10121, EC 4.2.1.59). Catalysed by 3-hydroxyacyl-[acyl-carrier-protein] dehydratase: KB553_13730.
(9) Enoylpimeloyl-[acp] methyl ester => Pimeloyl-[acyl-carrier protein] methyl ester. Enoylpimeloyl-[acp] methyl ester + NADPH + H+ <=> Pimeloyl-[acyl-carrier protein] methyl ester + NADP+ (R10122, EC 1.3.1.10). Catalysed by enoyl-[acyl-carrier protein] reductase I: KB553_02160.
(10) Pimeloyl-[acyl-carrier protein] methyl ester => Pimeloyl-[acyl-carrier protein]. Reaction R09725. No gene is listed for this step.

[Thiamine biosynthesis, prokaryotes, AIR (+ DXP/tyrosine) => TMP/TPP (module M00127, partly present)]
(1) Sulfur-carrier protein => Adenylyl-[sulfur-carrier protein]. Reaction R07459. No gene is listed for this step.
(2) Adenylyl-[sulfur-carrier protein] => Thiocarboxy-[sulfur-carrier protein]. Reaction R07461. No gene is listed for this step.
(3) New starting compound: L-Tyrosine => Iminoglycine. L-Tyrosine + S-Adenosyl-L-methionine + Reduced acceptor <=> Iminoglycine + 4-Cresol + 5'-Deoxyadenosine + L-Methionine + Acceptor (R10246, EC 4.1.99.19). Catalysed by 2-iminoacetate synthase: thiH (KB553_13975).
(4) 1-Deoxy-D-xylulose 5-phosphate + Iminoglycine + Thiocarboxy-[sulfur-carrier protein] => 2-[(2R,5Z)-2-Carboxy-4-methylthiazol-5(2H)-ylidene]ethyl phosphate. 1-Deoxy-D-xylulose 5-phosphate + Iminoglycine + Thiocarboxy-[sulfur-carrier protein] <=> 2-[(2R,5Z)-2-Carboxy-4-methylthiazol-5(2H)-ylidene]ethyl phosphate + Sulfur-carrier protein + 2 H2O (R10247, EC 2.8.1.10). Catalysed by thiazole synthase: KB553_13980.
(5) 2-[(2R,5Z)-2-Carboxy-4-methylthiazol-5(2H)-ylidene]ethyl phosphate => 2-(2-Carboxy-4-methylthiazol-5-yl)ethyl phosphate. Reaction R09977. No gene is listed for this step.
(6) New starting compound: Aminoimidazole ribotide => 4-Amino-2-methyl-5-(phosphooxymethyl)pyrimidine. Aminoimidazole ribotide + S-Adenosyl-L-methionine <=> 4-Amino-2-methyl-5-(phosphooxymethyl)pyrimidine + 5'-Deoxyadenosine + L-Methionine + Formate + CO (R03472, EC 4.1.99.17). Catalysed by phosphomethylpyrimidine synthase: thiC (KB553_14000).
(7) 4-Amino-2-methyl-5-(phosphooxymethyl)pyrimidine => 4-Amino-5-hydroxymethyl-2-methylpyrimidine diphosphate. ATP + 4-Amino-2-methyl-5-(phosphooxymethyl)pyrimidine <=> ADP + 4-Amino-5-hydroxymethyl-2-methylpyrimidine diphosphate (R04509, EC 2.7.4.7). Catalysed by hydroxymethylpyrimidine/phosphomethylpyrimidine kinase: KB553_13990.
(8) 4-Amino-5-hydroxymethyl-2-methylpyrimidine diphosphate + 2-(2-Carboxy-4-methylthiazol-5-yl)ethyl phosphate => Thiamin monophosphate. 4-Amino-5-hydroxymethyl-2-methylpyrimidine diphosphate + 2-(2-Carboxy-4-methylthiazol-5-yl)ethyl phosphate <=> Thiamin monophosphate + Diphosphate + CO2 (R10712, EC 2.5.1.3). Catalysed by thiamine-phosphate pyrophosphorylase: thiE (KB553_13985), KB553_13995.
(9) Thiamin monophosphate => Thiamin diphosphate. ATP + Thiamin monophosphate <=> ADP + Thiamin diphosphate (R00617, EC 2.7.4.16). Catalysed by thiamine-monophosphate kinase: thiL (KB553_16150).

[Menaquinone biosynthesis, chorismate (+ polyprenyl-PP) => menaquinol (module M00116, partly present)]
(1) Chorismate <=> Isochorismate. Reaction R01717. No gene is listed for this step.
(2) Isochorismate => 2-Succinyl-5-enolpyruvyl-6-hydroxy-3-cyclohexene-1-carboxylate. Isochorismate + 2-Oxoglutarate <=> 2-Succinyl-5-enolpyruvyl-6-hydroxy-3-cyclohexene-1-carboxylate + CO2 (R08165, EC 2.2.1.9). Catalysed by 2-succinyl-5-enolpyruvyl-6-hydroxy-3-cyclohexene-1-carboxylate synthase: menD (KB553_14745).
(3) 2-Succinyl-5-enolpyruvyl-6-hydroxy-3-cyclohexene-1-carboxylate => (1R,6R)-6-Hydroxy-2-succinylcyclohexa-2,4-diene-1-carboxylate. Reaction R08166. No gene is listed for this step.
(4) (1R,6R)-6-Hydroxy-2-succinylcyclohexa-2,4-diene-1-carboxylate => 2-Succinylbenzoate. Reaction R04031. No gene is listed for this step.
(5) 2-Succinylbenzoate => 2-Succinylbenzoyl-CoA. ATP + 2-Succinylbenzoate + CoA <=> AMP + Diphosphate + 2-Succinylbenzoyl-CoA (R04030, EC 6.2.1.26). Catalysed by o-succinylbenzoate---CoA ligase: KB553_11880.
(6) 2-Succinylbenzoyl-CoA => 1,4-Dihydroxy-2-naphthoyl-CoA. 2-Succinylbenzoyl-CoA <=> 1,4-Dihydroxy-2-naphthoyl-CoA + H2O (R07263, EC 4.1.3.36). Catalysed by naphthoate synthase: KB553_04425.
(7) 1,4-Dihydroxy-2-naphthoyl-CoA => 1,4-Dihydroxy-2-naphthoate. 1,4-Dihydroxy-2-naphthoyl-CoA + H2O <=> 1,4-Dihydroxy-2-naphthoate + CoA (R07262, EC 3.1.2.28). Catalysed by 1,4-dihydroxy-2-naphthoyl-CoA hydrolase: KB553_08115.
(8) 1,4-Dihydroxy-2-naphthoate + all-trans-Polyprenyl diphosphate => Demethylmenaquinol. all-trans-Polyprenyl diphosphate + 1,4-Dihydroxy-2-naphthoate <=> Demethylmenaquinol + Diphosphate + CO2 (R10757, EC 2.5.1.74). Catalysed by 1,4-dihydroxy-2-naphthoate polyprenyltransferase: menA (KB553_04420).
(9) Demethylmenaquinol => Menaquinol. Demethylmenaquinol + S-Adenosyl-L-methionine <=> Menaquinol + S-Adenosyl-L-homocysteine (R09736, EC 2.1.1.163). Catalysed by demethylmenaquinone methyltransferase / 2-methoxy-6-polyprenyl-1,4-benzoquinol methylase: ubiE (KB553_23315).

[C1-unit interconversion, prokaryotes (module M00140, partly present)]
(1) Tetrahydrofolate => 5,10-Methylenetetrahydrofolate. 5,10-Methylenetetrahydrofolate + Glycine + H2O <=> Tetrahydrofolate + L-Serine (R00945, EC 2.1.2.1). Catalysed by glycine hydroxymethyltransferase: KB553_10455.
(2) 5,10-Methylenetetrahydrofolate <=> 5,10-Methenyltetrahydrofolate. 5,10-Methylenetetrahydrofolate + NADP+ <=> 5,10-Methenyltetrahydrofolate + NADPH (R01220, EC 1.5.1.5). Catalysed by methylenetetrahydrofolate dehydrogenase (NADP+) / methenyltetrahydrofolate cyclohydrolase: KB553_14175.
(3) 5,10-Methenyltetrahydrofolate <=> 10-Formyltetrahydrofolate. 5,10-Methenyltetrahydrofolate + H2O <=> 10-Formyltetrahydrofolate + H+ (R01655, EC 3.5.4.9). Catalysed by methylenetetrahydrofolate dehydrogenase (NADP+) / methenyltetrahydrofolate cyclohydrolase: KB553_14175.
(4) 10-Formyltetrahydrofolate => Tetrahydrofolate. Reaction R00943. No gene is listed for this step.

[Further reactions]
- 2-Methoxy-6-all-trans-polyprenyl-1,4-benzoquinol => 5-Methoxy-2-methyl-3-(all-trans-polyprenyl)benzene-1,4-diol. S-Adenosyl-L-methionine + 2-Methoxy-6-all-trans-polyprenyl-1,4-benzoquinol <=> S-Adenosyl-L-homocysteine + 5-Methoxy-2-methyl-3-(all-trans-polyprenyl)benzene-1,4-diol (R09737, EC 2.1.1.201). Catalysed by demethylmenaquinone methyltransferase / 2-methoxy-6-polyprenyl-1,4-benzoquinol methylase: ubiE.
- Cob(II)yrinate a,c diamide => Adenosyl cobyrinate a,c diamide. 2 ATP + 2 Cob(II)yrinate a,c diamide + [Reduced NADPH---hemoprotein reductase] <=> 2 Triphosphate + 2 Adenosyl cobyrinate a,c diamide + [Oxidized NADPH---hemoprotein reductase] (R12184, EC 2.5.1.17). Catalysed by cob(I)alamin adenosyltransferase: KB553_10200.
- Dimethylbenzimidazole => N1-(5-Phospho-alpha-D-ribosyl)-5,6-dimethylbenzimidazole. Nicotinate D-ribonucleotide + Dimethylbenzimidazole <=> Nicotinate + N1-(5-Phospho-alpha-D-ribosyl)-5,6-dimethylbenzimidazole + H+ (R04148, EC 2.4.2.21). Catalysed by nicotinate-nucleotide--dimethylbenzimidazole phosphoribosyltransferase: cobT (KB553_22225).
- N1-(5-Phospho-alpha-D-ribosyl)-5,6-dimethylbenzimidazole => alpha-Ribazole. N1-(5-Phospho-alpha-D-ribosyl)-5,6-dimethylbenzimidazole + H2O <=> alpha-Ribazole + Orthophosphate (R04594, EC 3.1.3.73). Catalysed by alpha-ribazole phosphatase: KB553_22235.
- Adenosine-GDP-cobinamide + alpha-Ribazole => Cobamide coenzyme. Cobamide coenzyme + GMP <=> Adenosine-GDP-cobinamide + alpha-Ribazole (R05223, EC 2.7.8.26). Catalysed by adenosylcobinamide-GDP ribazoletransferase: KB553_22230.
- Coproporphyrin III => Fe-coproporphyrin III. Fe-coproporphyrin III + 2 H+ <=> Coproporphyrin III + Fe2+ (R11329, EC 4.99.1.9). Catalysed by protoporphyrin/coproporphyrin ferrochelatase: hemH.
- D-Fructose 6-phosphate => D-Mannose 6-phosphate. D-Mannose 6-phosphate <=> D-Fructose 6-phosphate (R00772, EC 5.3.1.8). Catalysed by mannose-6-phosphate isomerase: KB553_17055.
- UDP-glucose => UDP-glucuronate. UDP-glucose + H2O + 2 NAD+ <=> UDP-glucuronate + 2 NADH + 2 H+ (R00286, EC 1.1.1.22). Catalysed by UDPglucose 6-dehydrogenase: KB553_17615.
- L-Gulonate => L-Gulono-1,4-lactone. L-Gulono-1,4-lactone + H2O <=> L-Gulonate (R02933, EC 3.1.1.17). Catalysed by gluconolactonase: KB553_22855.
- 2-Oxo-3-hydroxy-4-phosphobutanoate <=> O-Phospho-4-hydroxy-L-threonine. O-Phospho-4-hydroxy-L-threonine + 2-Oxoglutarate <=> 2-Oxo-3-hydroxy-4-phosphobutanoate + L-Glutamate (R05085, EC 2.6.1.52). Catalysed by phosphoserine aminotransferase: serC (KB553_02035).
- 3-Amino-2-oxopropyl phosphate => Pyridoxine phosphate. 3-Amino-2-oxopropyl phosphate + 1-Deoxy-D-xylulose 5-phosphate <=> Pyridoxine phosphate + Orthophosphate + 2 H2O (R05838, EC 2.6.99.2). Catalysed by pyridoxine 5-phosphate synthase: KB553_08035.
- Pyridoxine phosphate => Pyridoxal phosphate. Pyridoxine phosphate + Oxygen <=> Hydrogen peroxide + Pyridoxal phosphate (R00278, EC 1.4.3.5). Catalysed by pyridoxamine 5'-phosphate oxidase: pdxH (KB553_10790).
- Thiamin monophosphate => Thiamine. Thiamin monophosphate + H2O <=> Thiamine + Orthophosphate (R02135, EC 3.1.3.1). Catalysed by alkaline phosphatase: KB553_04025, KB553_13400.
- Thiamine => Thiamin diphosphate. ATP + Thiamine <=> AMP + Thiamin diphosphate (R00619, EC 2.7.6.2). Catalysed by thiamine pyrophosphokinase: KB553_10195.
- L-Glutamine => Carbamoyl phosphate. 2 ATP + L-Glutamine + HCO3- + H2O <=> 2 ADP + Orthophosphate + L-Glutamate + Carbamoyl phosphate (R00575, EC 6.3.5.5). Catalysed by carbamoyl-phosphate synthase large subunit: carB (KB553_00515); carbamoyl-phosphate synthase small subunit: KB553_00505.
- Carbamoyl phosphate => N-Carbamoyl-L-aspartate. Carbamoyl phosphate + L-Aspartate <=> Orthophosphate + N-Carbamoyl-L-aspartate (R01397, EC 2.1.3.2). Catalysed by aspartate carbamoyltransferase catalytic subunit: KB553_00500.
- N-Carbamoyl-L-aspartate => (S)-Dihydroorotate. (S)-Dihydroorotate + H2O <=> N-Carbamoyl-L-aspartate (R01993, EC 3.5.2.3). Catalysed by dihydroorotase: KB553_18775.
- (S)-Dihydroorotate => Orotate. (S)-Dihydroorotate + Quinone <=> Orotate + Hydroquinone (R01868, EC 1.3.5.2). Catalysed by dihydroorotate dehydrogenase: KB553_16930.
- Orotate + 5-Phospho-alpha-D-ribose 1-diphosphate => Orotidine 5'-phosphate. Orotidine 5'-phosphate + Diphosphate <=> Orotate + 5-Phospho-alpha-D-ribose 1-diphosphate (R01870, EC 2.4.2.10). Catalysed by uridine monophosphate synthetase: pyrF (KB553_11600).
- Orotidine 5'-phosphate => UMP. Orotidine 5'-phosphate <=> UMP + CO2 (R00965, EC 4.1.1.23). Catalysed by uridine monophosphate synthetase: pyrF.
- 3-Aminopropanal => beta-Alanine. 3-Aminopropanal + NAD+ + H2O <=> beta-Alanine + NADH + H+ (R00904, EC 1.2.1.3). Catalysed by aldehyde dehydrogenase (NAD+): KB553_04760.
- 8-Amino-7-(carboxyamino)nonanoate => Dethiobiotin. 8-Amino-7-(carboxyamino)nonanoate + ATP <=> Dethiobiotin + ADP + Orthophosphate (R12934, EC 6.3.3.3). Catalysed by dethiobiotin synthetase: bioD.
- Chorismate => 4-Amino-4-deoxychorismate. Chorismate + L-Glutamine <=> 4-Amino-4-deoxychorismate + L-Glutamate (R01716, EC 2.6.1.85). Catalysed by para-aminobenzoate synthetase component I: KB553_14735.
- 4-Amino-4-deoxychorismate => 4-Aminobenzoate. 4-Amino-4-deoxychorismate <=> 4-Aminobenzoate + Pyruvate (R05553, EC 4.1.3.38). Catalysed by 4-amino-4-deoxychorismate lyase: KB553_14740.
- Phylloquinone => Phylloquinol. Phylloquinone + NADH + H+ <=> Phylloquinol + NAD+ (R03816, EC 1.6.5.2). Catalysed by NAD(P)H dehydrogenase (quinone): KB553_07575; NAD(P)H dehydrogenase (quinone): KB553_03585.
- GTP => 7,8-Dihydroneopterin 3'-triphosphate. GTP + H2O <=> 7,8-Dihydroneopterin 3'-triphosphate + Formate (R00424, EC 3.5.4.16). Catalysed by GTP cyclohydrolase IA: folE.
- 7,8-Dihydroneopterin 3'-triphosphate => 6-Pyruvoyltetrahydropterin. 7,8-Dihydroneopterin 3'-triphosphate <=> 6-Pyruvoyltetrahydropterin + Triphosphate (R04286, EC 4.2.3.12). Catalysed by 6-pyruvoyltetrahydropterin/6-carboxytetrahydropterin synthase: KB553_11000.
- 4-Methyl-5-(2-phosphooxyethyl)thiazole + 4-Amino-5-hydroxymethyl-2-methylpyrimidine diphosphate => Thiamin monophosphate. 4-Amino-5-hydroxymethyl-2-methylpyrimidine diphosphate + 4-Methyl-5-(2-phosphooxyethyl)thiazole <=> Diphosphate + Thiamin monophosphate (R03223, EC 2.5.1.3). Catalysed by thiamine-phosphate pyrophosphorylase: thiE, KB553_13995.
- Menaquinone => Menaquinol. Menaquinone + H+ + NADH <=> Menaquinol + NAD+ (R02964, EC 1.6.5.2). Catalysed by NAD(P)H dehydrogenase (quinone): KB553_07575; NAD(P)H dehydrogenase (quinone): KB553_03585.
- NAD+ => NADP+. ATP + NAD+ <=> ADP + NADP+ (R00104, EC 2.7.1.23). Catalysed by NAD+ kinase: KB553_16070.
- Dihydrofolate <=> Folate. Dihydrofolate + NAD+ <=> Folate + NADH + H+ (R02235, EC 1.5.1.3). Catalysed by dihydrofolate reductase: KB553_19435.
- Folate => Tetrahydrofolate. Tetrahydrofolate + 2 NAD+ <=> Folate + 2 NADH + 2 H+ (R00937, EC 1.5.1.3). Catalysed by dihydrofolate reductase: KB553_19435.
- Tetrahydrofolate <=> THF-L-glutamate. ATP + Tetrahydrofolate + L-Glutamate <=> ADP + Orthophosphate + THF-L-glutamate (R00942, EC 6.3.2.17). Catalysed by dihydrofolate synthase / folylpolyglutamate synthase: KB553_15975.
- Folate => Tetrahydrofolate. Tetrahydrofolate + 2 NADP+ <=> Folate + 2 NADPH + 2 H+ (R00940, EC 1.5.1.3). Catalysed by dihydrofolate reductase: KB553_19435.
- Dihydrofolate <=> Folate. Dihydrofolate + NADP+ <=> Folate + NADPH + H+ (R02236, EC 1.5.1.3). Catalysed by dihydrofolate reductase: KB553_19435.
- UDP-glucuronate <=> UDP-D-galacturonate (R01385, EC 5.1.3.6). Catalysed by UDP-glucuronate 4-epimerase: KB553_14790.
- 4-Amino-5-hydroxymethyl-2-methylpyrimidine => 4-Amino-2-methyl-5-(phosphooxymethyl)pyrimidine. ATP + 4-Amino-5-hydroxymethyl-2-methylpyrimidine <=> ADP + 4-Amino-2-methyl-5-(phosphooxymethyl)pyrimidine (R03471, EC 2.7.1.49). Catalysed by hydroxymethylpyrimidine/phosphomethylpyrimidine kinase: KB553_13990.
- Enzyme N6-(dihydrolipoyl)lysine <=> Enzyme N6-(lipoyl)lysine. Enzyme N6-(dihydrolipoyl)lysine + NAD+ <=> Enzyme N6-(lipoyl)lysine + NADH + H+ (R07618, EC 1.8.1.4). Catalysed by dihydrolipoyl dehydrogenase: lpdA (KB553_05070), lpdA (KB553_06925).
- L-Methionine => S-Adenosyl-L-methionine. Orthophosphate + Diphosphate + S-Adenosyl-L-methionine <=> ATP + L-Methionine + H2O (R00177, EC 2.5.1.6). Catalysed by S-adenosylmethionine synthetase: metK (KB553_13865).
- Nicotinamide => Nicotinate. Nicotinamide + H2O <=> Nicotinate + Ammonia (R01268, EC 3.5.1.19). Catalysed by nicotinamidase/pyrazinamidase: pncA (KB553_03465).
- Nicotinate => Nicotinate D-ribonucleotide. Nicotinate D-ribonucleotide + Diphosphate + ADP + Orthophosphate <=> Nicotinate + 5-Phospho-alpha-D-ribose 1-diphosphate + ATP + H2O + H+ (R01724, EC 6.3.4.21). Catalysed by nicotinate phosphoribosyltransferase: pncB (KB553_17980).
- Cob(I)alamin => Cobamide coenzyme. ATP + Cob(I)alamin <=> Triphosphate + Cobamide coenzyme (R01492, EC 2.5.1.17). Catalysed by cob(I)alamin adenosyltransferase: KB553_10200.
- 3-(4-Hydroxyphenyl)pyruvate => Homogentisate. 3-(4-Hydroxyphenyl)pyruvate + Oxygen <=> Homogentisate + CO2 (R02521, EC 1.13.11.27). Catalysed by 4-hydroxyphenylpyruvate dioxygenase: hppD (KB553_20835).
- L-Cysteine => [Enzyme]-S-sulfanylcysteine. [Enzyme]-cysteine + L-Cysteine <=> [Enzyme]-S-sulfanylcysteine + L-Alanine (R07460, EC 2.8.1.7). Catalysed by cysteine desulfurase: KB553_21595.
- 7,8-Dihydrobiopterin => Tetrahydrobiopterin. Tetrahydrobiopterin + NADP+ <=> 7,8-Dihydrobiopterin + NADPH + H+ (R11765, EC 1.5.1.3). Catalysed by dihydrofolate reductase: KB553_19435.
- THF-polyglutamate <=> THF-polyglutamate. ATP + THF-polyglutamate(n) + L-Glutamate <=> ADP + Orthophosphate + THF-polyglutamate(n+1) (R04241, EC 6.3.2.17). Catalysed by dihydrofolate synthase / folylpolyglutamate synthase: KB553_15975.

[Modules complete in this genome]
- Tetrahydrofolate biosynthesis, GTP => THF (M00126)
- Adenine ribonucleotide biosynthesis, IMP => ADP,ATP (M00049)
- Pyrimidine ribonucleotide biosynthesis, UMP => UDP/UTP,CDP/CTP (M00052)
- NAD biosynthesis, aspartate => quinolinate => NAD (M00115)
- Pantothenate biosynthesis, valine/L-aspartate => pantothenate (M00119)
- Coenzyme A biosynthesis, pantothenate => CoA (M00120)
- Heme biosynthesis, plants and bacteria, glutamate => heme (M00121)
- Biotin biosynthesis, pimeloyl-ACP/CoA => biotin (M00123)
- Siroheme biosynthesis, glutamyl-tRNA => siroheme (M00846)
- Lipoic acid biosynthesis, plants and bacteria, octanoyl-ACP => dihydrolipoyl-E2/H (M00881)
